Vitamin A metabolism in Streptococcus mutans 2VS1
Subsystem of AGORA2 Streptococcus mutans 2VS1, a genome-scale metabolic model of Streptococcus mutans 2VS1, version 2.01. It holds 4 reactions and 5 genes.

1. Retinol Dehydrogenase (All-Trans), EC 1.1.1.1, 1.1.1.105
   NAD+ + All-trans-Retinol <-> H+ + NADH + All-trans-Retinal  (cytosol)
   Genes: SMU41_RS01185 or SMU41_RS04210

2. Retinol Isomerase (11-Cis), EC 5.2.1.7
   All-trans-Retinol <-> 11-cis-retinol  (cytosol)
   Genes: WP_002277879.1

3. Long-Chain-Alcohol O-Fatty-Acyltransferase, EC 2.3.1.75, 2.3.1.76, 2.3.1.135
   Palmitoyl-CoA (n-C16:0CoA) + 11-cis-retinol <-> 11-Cis-Retinyl-Palmitate + CoA  (cytosol)
   Genes: WP_002265025.1 or SMU41_RS09070

4. Acyl-CoA:retinol O-acyltransferase
   Acyl coenzyme A + All-trans-Retinol <-> Retinyl Ester + CoA + H+  (cytosol)
   Genes: SMU41_RS09070 or WP_002265025.1

Genes: WP_002265025.1, SMU41_RS09070, SMU41_RS01185, SMU41_RS04210, WP_002277879.1